The Consensus Genome-Scale Metabolic Model of Yeast (hongzhonglu/digital_cell_course): Transport [c, v]
Organism: Saccharomyces cerevisiae S288C
43 reactions and 16 genes.

1. reduced glutathione via ABC system
   ATP [cytoplasm] + glutathione [cytoplasm] + H2O [cytoplasm] → ADP [cytoplasm] + glutathione [vacuole] + H+ [cytoplasm] + phosphate [cytoplasm]
   Genes: YCF1 [YDR135C]
   Evidence: PMID 9729482

2. glutathione transport
   glutathione [cytoplasm] ⇌ glutathione [vacuole]
   Genes: YCF1 [YDR135C] or BPT1 [YLL015W]
   Evidence: PMID 10790694

3. glycogen vacuolar 'transport' via autophagy
   glycogen [cytoplasm] → glycogen [vacuole]
   Evidence: PMID 11486014

4. L-asparagine transport
   H+ [vacuole] + L-asparagine [cytoplasm] → H+ [cytoplasm] + L-asparagine [vacuole]
   Genes: AVT1 [YJR001W]
   Evidence: PMID 11274162

5. L-aspartate transport
   H+ [vacuole] + L-aspartate [vacuole] → H+ [cytoplasm] + L-aspartate [cytoplasm]
   Genes: AVT6 [YER119C]
   Evidence: PMID 11274162

6. L-glutamate transport
   H+ [vacuole] + L-glutamate [vacuole] → H+ [cytoplasm] + L-glutamate [cytoplasm]
   Genes: AVT6 [YER119C]
   Evidence: PMID 11274162

7. L-glutamine transport
   H+ [vacuole] + L-glutamine [cytoplasm] → H+ [cytoplasm] + L-glutamine [vacuole]
   Genes: AVT1 [YJR001W]
   Evidence: PMID 11274162

8. L-isoleucine transport
   H+ [vacuole] + L-isoleucine [cytoplasm] → H+ [cytoplasm] + L-isoleucine [vacuole]
   Genes: AVT1 [YJR001W]
   Evidence: PMID 11274162

9. L-leucine transport, vacuoluar
   H+ [vacuole] + L-leucine [cytoplasm] → H+ [cytoplasm] + L-leucine [vacuole]
   Genes: AVT1 [YJR001W]
   Evidence: PMID 11274162

10. L-tyrosine transport
   H+ [vacuole] + L-tyrosine [cytoplasm] → H+ [cytoplasm] + L-tyrosine [vacuole]
   Genes: VBA2 [YBR293W] or AVT1 [YJR001W]
   Evidence: PMID 15572352

11. putrescine transport
   H+ [vacuole] + putrescine [cytoplasm] ⇌ H+ [cytoplasm] + putrescine [vacuole]
   Genes: TPO1 [YLL028W] or TPO4 [YOR273C]
   Evidence: PMID 11171066

12. spermidine transport
   H+ [vacuole] + spermidine [cytoplasm] ⇌ H+ [cytoplasm] + spermidine [vacuole]
   Genes: TPO1 [YLL028W] or TPO4 [YOR273C]
   Evidence: PMID 11171066

13. spermine transport
   H+ [vacuole] + spermine [cytoplasm] ⇌ H+ [cytoplasm] + spermine [vacuole]
   Genes: TPO2 [YGR138C] or TPO1 [YLL028W] or TPO4 [YOR273C] or TPO3 [YPR156C]
   Evidence: PMID 11171066

14. H+ diffusion
   H+ [cytoplasm] ⇌ H+ [vacuole]

15. trehalose vacuolar transport
   trehalose [cytoplasm] ⇌ trehalose [vacuole]

16. water diffusion
   H2O [cytoplasm] ⇌ H2O [vacuole]

17. Vacuolar cation-chloride cotransporter 1 (Vacuolar homolog of CCC family protein 1), EC 3.6.3.7
   sodium [vacuole] + potassium [vacuole] + chloride [vacuole] ⇌ potassium [cytoplasm] + sodium [cytoplasm] + chloride [cytoplasm]
   Genes: VHC1 [YBR235W]
   Note: added after new annotation (PR #142)

18. Calcium-transporting ATPase 2 (EC 3.6.3.8) (Vacuolar Ca(2+)-ATPase)
   H2O [vacuole] + Ca(2+) [cytoplasm] + ATP [vacuole] → H+ [vacuole] + phosphate [vacuole] + Ca(2+) [vacuole] + ADP [vacuole]
   Genes: PMC1 [YGL006W]
   Note: added after new annotation (PR #142)

19. L-alanyl-L-glutamate transport in via proton symport
   H+ [cytoplasm] + Ala-Glu [cytoplasm] ⇌ H+ [vacuole] + Ala-Glu [vacuole]
   Note: added after the Biolog update (PR #149); rhea:35131;Ala-Glu_N Source

20. Ala-Thr transport via proton symport
   H+ [cytoplasm] + Ala-Thr [cytoplasm] ⇌ H+ [vacuole] + Ala-Thr [vacuole]
   Note: added after the Biolog update (PR #149); Ala-Thr_N Source

21. Gly-Met transport via proton symport
   H+ [cytoplasm] + Gly-Met [cytoplasm] ⇌ H+ [vacuole] + Gly-Met [vacuole]
   Note: added after the Biolog update (PR #149); seed:rxn12552;Gly-Met_N Source

22. Gly-Gln transport via proton symport
   H+ [cytoplasm] + Gly-Gln [cytoplasm] ⇌ H+ [vacuole] + Gly-Gln [vacuole]
   Note: added after the Biolog update (PR #149); seed:rxn12555;Gly-Gln_N Source

23. Ala-Gln transport via proton symport
   H+ [cytoplasm] + Ala-Gln [cytoplasm] ⇌ H+ [vacuole] + Ala-Gln [vacuole]
   Note: added after the Biolog update (PR #149); seed:rxn12568;Ala-Gln_N Source

24. Ala-His transport via proton symport
   H+ [cytoplasm] + Ala-His [cytoplasm] ⇌ H+ [vacuole] + Ala-His [vacuole]
   Note: added after the Biolog update (PR #149); seed:rxn12594;Ala-His_N Source

25. ala-L-asp-L transport via proton symport
   H+ [cytoplasm] + Ala-Asp [cytoplasm] ⇌ H+ [vacuole] + Ala-Asp [vacuole]
   Note: added after the Biolog update (PR #149); seed:rxn12628;Ala-Asp_N Source

26. Gly-Glu transport via proton symport (cytosol to vacuole)
   H+ [cytoplasm] + Gly-Glu [cytoplasm] ⇌ H+ [vacuole] + Gly-Glu [vacuole]
   Note: added after the Biolog update (PR #149); Gly-Glu_N Source

27. L-methionine transport, vacuoluar
   L-methionine [cytoplasm] ⇌ L-methionine [vacuole]
   Note: added after the Biolog update (PR #149); L-methionine_N Source

28. L-threonine transport, vacuoluar
   L-threonine [cytoplasm] ⇌ L-threonine [vacuole]
   Note: added after the Biolog update (PR #149); L-threonine_N Source

29. Met-Ala transport via proton symport (cytosol to vacuole)
   H+ [cytoplasm] + Met-Ala [cytoplasm] ⇌ H+ [vacuole] + Met-Ala [vacuole]
   Note: added after the Biolog update (PR #149); Met-Ala_N Source

30. Ala-Leu transport via proton symport (cytosol to vacuole)
   H+ [cytoplasm] + Ala-Leu [cytoplasm] ⇌ H+ [vacuole] + Ala-Leu [vacuole]
   Note: added after the Biolog update (PR #149); Ala-Leu_N Source

31. L-alanylglycine transport via proton antiport
   H+ [cytoplasm] + Ala-Gly [cytoplasm] ⇌ H+ [vacuole] + Ala-Gly [vacuole]
   Note: added after the Biolog update (PR #149); seed:rxn12625;Ala-Gly_N Source

32. Gly-Asn transport via proton symport
   H+ [cytoplasm] + Gly-Asn [cytoplasm] ⇌ H+ [vacuole] + Gly-Asn [vacuole]
   Note: added after the Biolog update (PR #149); Gly-Asn_N Source

33. L-alanine transport in via proton symport
   H+ [cytoplasm] + L-alanine [cytoplasm] ⇌ H+ [vacuole] + L-alanine [vacuole]
   Note: added after the Biolog update (PR #149); rhea:29443;L-alanine_N Source

34. Glycine transport (vacuole)
   H+ [cytoplasm] + L-glycine [cytoplasm] ⇌ H+ [vacuole] + L-glycine [vacuole]
   Note: added after the Biolog update (PR #149); rhea:28899;L-glycine_N Source

35. ATP transport, EC 2.7.4.6
   ATP [cytoplasm] + ADP [vacuole] ⇌ ADP [cytoplasm] + ATP [vacuole]
   Note: added after Gapfilling (PR #185); rhea:34999; unknown transporter

36. D-mannose 6-phosphate transport
   D-mannose 6-phosphate [cytoplasm] ⇌ D-mannose 6-phosphate [vacuole]
   Note: added after Gapfilling (PR #185); seed:rxn08880; unknown transporter

37. polyphosphate transport, v-c
   H+ [vacuole] + polyphosphate [vacuole] ⇌ H+ [cytoplasm] + polyphosphate [cytoplasm]
   Note: Volatile esters and polyphosphate curation (PR #337)

38. L-arganine transport
   H+ [vacuole] + L-arginine [cytoplasm] → H+ [cytoplasm] + L-arginine [vacuole]
   Genes: YPQ1 [YOL092W] or VBA2 [YBR293W]
   Evidence: PMID 15572352

39. Probable vacuolar amino acid transporter YPQ3 (PQ-loop repeat-containing protein 3) (Protein RTC2) (Restriction of telomere capping protein 2)
   L-arginine [vacuole] ⇌ L-arginine [cytoplasm]
   Genes: RTC2 [YBR147W] or YPQ2 [YDR352W]
   Note: added after new annotation (PR #142)

40. L-histidine transport, vacuolar
   H+ [vacuole] + L-histidine [cytoplasm] → H+ [cytoplasm] + L-histidine [vacuole]
   Genes: YPQ1 [YOL092W] or VBA2 [YBR293W] or VBA3 [YCL069W] or VBA1 [YMR088C]
   Evidence: PMID 15572352

41. Probable vacuolar amino acid transporter YPQ3 (PQ-loop repeat-containing protein 3) (Protein RTC2) (Restriction of telomere capping protein 2)
   L-histidine [vacuole] ⇌ L-histidine [cytoplasm]
   Genes: RTC2 [YBR147W] or YPQ2 [YDR352W]
   Note: added after new annotation (PR #142)

42. L-lysine transport
   H+ [vacuole] + L-lysine [cytoplasm] → H+ [cytoplasm] + L-lysine [vacuole]
   Genes: YPQ1 [YOL092W] or VBA2 [YBR293W] or VBA3 [YCL069W] or VBA1 [YMR088C]
   Evidence: PMID 15572352

43. Probable vacuolar amino acid transporter YPQ3 (PQ-loop repeat-containing protein 3) (Protein RTC2) (Restriction of telomere capping protein 2)
   L-lysine [vacuole] ⇌ L-lysine [cytoplasm]
   Genes: RTC2 [YBR147W] or YPQ2 [YDR352W]
   Note: added after new annotation (PR #142)

Genes: YCF1, BPT1, YPQ1, VBA2, AVT1, AVT6, VBA3, VBA1, TPO1, TPO4, TPO2, TPO3, RTC2, YPQ2, VHC1, PMC1